Energy Metabolism in an organism or community that the file does not name
Subsystem of BbovisT2Bo (maureencarey/paradigm), a genome-scale metabolic model of an organism or community that the file does not name. It holds 3 reactions and 5 genes.
The model file names no subsystems; reactions are grouped by the subsystem or pathway that their identifiers have in BiGG, VMH, KEGG or MetaCyc, so a group may be only a fragment of its pathway.

1. ATP synthase (10 protons for three ATP) (ATPS10_3)
   3 ADP [cytosol] + 10 H+ [extracellular space] + 3 Phosphate [cytosol] => 3 ATP [cytosol] + 3 H2O [cytosol] + 7 H+ [cytosol]
   Genes: BBOV_III002130-t26_1-p1 and BBOV_IV005350-t26_1-p1 and BBOV_IV005830-t26_1-p1

2. NADH dehydrogenase (NADHDH)
   3 H+ [cytosol] + NADH [cytosol] + Ubiquinone [cytosol] => 2 H+ [extracellular space] + NAD+ [cytosol] + Ubiquinol [cytosol]
   Genes: BBOV_I003170-t26_1-p1

3. Cytochrome-c oxidase (2 protons translocated) periplasm (CYOO2pp), EC 1.9.3.1
   2 Ferrocytochrome C [cytosol] + 4 H+ [cytosol] + 0.5 O2 [cytosol] => 2 Ferricytochrome c [cytosol] + H2O [cytosol] + 2 H+ [periplasm]
   Genes: BBOV_VI000010-t26_1-p1